A KEGG organism pathway
Organism: Azospirillum sp. TSA2s (Prokaryotes > Bacteria > Alphaproteobacteria > Azospirillum)
Genes are placed on KEGG's reference pathway by orthology. The organism may not use every step.
Only part of this genome's gene assignments is listed here.

Reaction sequence 1 (genes listed for only part of it):
Step 1: 3-Phospho-D-glycerate => 3-Phosphonooxypyruvate. 3-Phospho-D-glycerate + NAD+ <=> 3-Phosphonooxypyruvate + NADH + H+ (R01513, EC 1.1.1.95). Catalysed by D-3-phosphoglycerate dehydrogenase / 2-oxoglutarate reductase: serA (E6C67_32415).
Step 2: 3-Phosphonooxypyruvate => O-Phospho-L-serine. Reaction R04173.
Step 3: O-Phospho-L-serine => L-Serine. O-Phospho-L-serine + H2O <=> L-Serine + Orthophosphate (R00582, EC 3.1.3.3). Catalysed by phosphoserine phosphatase: serB (E6C67_24130).

Further reactions:
L-Serine => Hydroxypyruvate. L-Serine + Glyoxylate <=> Hydroxypyruvate + Glycine (R00588, EC 2.6.1.45). Catalysed by alanine-glyoxylate transaminase / serine-glyoxylate transaminase / serine-pyruvate transaminase: E6C67_10255.
Phosphoenolpyruvate => Oxaloacetate. Orthophosphate + Oxaloacetate <=> H2O + Phosphoenolpyruvate + CO2 (R00345, EC 4.1.1.31). Catalysed by phosphoenolpyruvate carboxylase: E6C67_09215.
Oxaloacetate => (S)-Malate. (S)-Malate + NAD+ <=> Oxaloacetate + NADH + H+ (R00342, EC 1.1.1.37). Catalysed by malate dehydrogenase: mdh (E6C67_26050).
Formylmethanofuran => 5-Formyl-5,6,7,8-tetrahydromethanopterin. Formylmethanofuran + 5,6,7,8-Tetrahydromethanopterin <=> Methanofuran + 5-Formyl-5,6,7,8-tetrahydromethanopterin (R03390, EC 2.3.1.101). Catalysed by formylmethanofuran--tetrahydromethanopterin N-formyltransferase: fhcD (E6C67_07200).
5-Formyl-5,6,7,8-tetrahydromethanopterin <=> 5,10-Methenyltetrahydromethanopterin. 5,10-Methenyltetrahydromethanopterin + H2O <=> 5-Formyl-5,6,7,8-tetrahydromethanopterin + H+ (R03464, EC 3.5.4.27). Catalysed by methenyltetrahydromethanopterin cyclohydrolase: E6C67_07175.
Acetate <=> Acetyl phosphate. ATP + Acetate <=> ADP + Acetyl phosphate (R00315, EC 2.7.2.1). Catalysed by acetate kinase: E6C67_06810.
Acetyl phosphate <=> Acetyl-CoA. Acetyl-CoA + Orthophosphate <=> CoA + Acetyl phosphate (R00230, EC 2.3.1.8). Catalysed by phosphate acetyltransferase: E6C67_31180.
Acetate <=> Acetyl-CoA. ATP + Acetate + CoA <=> AMP + Diphosphate + Acetyl-CoA (R00235, EC 6.2.1.1). Catalysed by acetyl-CoA synthetase: E6C67_20005, acs (E6C67_25380).
(2R)-3-Sulfolactate => 3-Sulfopyruvate. (2R)-3-Sulfolactate + NAD+ <=> 3-Sulfopyruvate + NADH + H+ (R07136, EC 1.1.1.37). Catalysed by malate dehydrogenase: mdh.
D-Fructose 1,6-bisphosphate => D-Fructose 6-phosphate. D-Fructose 1,6-bisphosphate + H2O <=> D-Fructose 6-phosphate + Orthophosphate (R00762, EC 3.1.3.11). Catalysed by fructose-1,6-bisphosphatase II / sedoheptulose-1,7-bisphosphatase: glpX (E6C67_32725).
2-Phospho-D-glycerate <=> 3-Phospho-D-glycerate (R01518, EC 5.4.2.11). Catalysed by 2,3-bisphosphoglycerate-dependent phosphoglycerate mutase: gpmA (E6C67_19660); 2,3-bisphosphoglycerate-dependent phosphoglycerate mutase: E6C67_13525.
Formate => CO2. Formate + NAD+ <=> H+ + CO2 + NADH (R00519, EC 1.17.1.9). Catalysed by formate dehydrogenase iron-sulfur subunit: E6C67_21700.
S-(Hydroxymethyl)glutathione => S-Formylglutathione. S-(Hydroxymethyl)glutathione + NAD+ <=> S-Formylglutathione + NADH + H+ (R06983, EC 1.1.1.284). Catalysed by S-(hydroxymethyl)glutathione dehydrogenase / alcohol dehydrogenase: E6C67_16810.
S-Formylglutathione => Formate. S-Formylglutathione + H2O <=> Formate + Glutathione (R00527, EC 3.1.2.12). Catalysed by S-formylglutathione hydrolase: fghA (E6C67_16815).
5,6,7,8-Tetrahydromethanopterin + Formaldehyde => 5,10-Methylenetetrahydromethanopterin. 5,6,7,8-Tetrahydromethanopterin + Formaldehyde <=> 5,10-Methylenetetrahydromethanopterin + H2O (R08058, EC 4.2.1.147). Catalysed by 5,6,7,8-tetrahydromethanopterin hydro-lyase: fae (E6C67_07225), fae (E6C67_12985).

The pathway described above: Methane metabolism - Azospirillum sp. TSA2s
KEGG pathway azp00680
Class: Metabolism > Energy metabolism
